Cardiolipin Biosynthesis CL(i-12:0/i-17:0/a-25:0/a-17:0)[rac] (SMP0455966)

Organism: Homo sapiens
Category: Metabolite Pathway / Metabolic

Summary:
Cardiolipin (CL) is an important component of the inner mitochondrial membrane where it constitutes about 20% of the total lipid composition. It is essential for the optimal function of numerous enzymes that are involved in mitochondrial energy metabolism (Wikipedia). Cardiolipin biosynthesis occurs mainly in the mitochondria, but there also exists an alternative synthesis route for CDP-diacylglycerol that takes place in the endoplasmic reticulum. This second route may supplement this pathway. All membrane-localized enzymes are coloured dark green in the image. First, dihydroxyacetone phosphate (or glycerone phosphate) from glycolysis is used by the cytosolic enzyme glycerol-3-phosphate dehydrogenase [NAD(+)] to synthesize sn-glycerol 3-phosphate. Second, the mitochondrial outer membrane enzyme glycerol-3-phosphate acyltransferase esterifies an acyl-group to the sn-1 position of sn-glycerol 3-phosphate to form 1-acyl-sn-glycerol 3-phosphate (lysophosphatidic acid or LPA). Third, the enzyme 1-acyl-sn-glycerol-3-phosphate acyltransferase converts LPA into phosphatidic acid (PA or 1,2-diacyl-sn-glycerol 3-phosphate) by esterifying an acyl-group to the sn-2 position of the glycerol backbone. PA is then transferred to the inner mitochondrial membrane to continue cardiolipin synthesis. Fourth, magnesium-dependent phosphatidate cytidylyltransferase catalyzes the conversion of PA into CDP-diacylglycerol. Fifth, CDP-diacylglycerol--glycerol-3-phosphate 3-phosphatidyltransferase synthesizes phosphatidylglycerophosphate (PGP). Sixth, phosphatidylglycerophosphatase and protein-tyrosine phosphatase dephosphorylates PGP to form phosphatidylglycerol (PG). Last, cardiolipin synthase catalyzes the synthesis of cardiolipin by transferring a phosphatidyl group from a second CDP-diacylglycerol to PG. It requires a divalent metal cation cofactor.

Reactions among these elements:
1. Dihydroxyacetone phosphate + NADH => Glycerol 3-phosphate + NAD; catalyst: Glycerol-3-phosphate dehydrogenase [NAD(+)], cytoplasmic (GPD1)
2. Isododecanoyl-CoA + Glycerol 3-phosphate => Coenzyme A + LysoPA(i-12:0/0:0); catalyst: Glycerol-3-phosphate acyltransferase (GPAM)
3. LysoPA(i-12:0/0:0) + Isoheptadecanoyl-CoA => PA(i-12:0/i-17:0) + Coenzyme A; catalyst: 1-Acyl-sn-glycerol-3-phosphate acyltransferase epsilon (AGPAT5)
4. Cytidine triphosphate + PA(i-12:0/i-17:0) => Pyrophosphate + CDP-DG(i-12:0/i-17:0); catalyst: Phosphatidate cytidylyltransferase 2 (CDS2)
5. CDP-DG(i-12:0/i-17:0) + Glycerol 3-phosphate => PGP(i-12:0/i-17:0) + Cytidine monophosphate; catalyst: CDP-diacylglycerol--glycerol-3-phosphate 3-phosphatidyltransferase, mitochondrial (PGS1)

Proteins:
Glycerol-3-phosphate dehydrogenase [NAD(+)], cytoplasmic (GPD1, P21695); 1-Acyl-sn-glycerol-3-phosphate acyltransferase epsilon (AGPAT5, Q9NUQ2); Phosphatidate cytidylyltransferase 2 (CDS2, O95674); CDP-diacylglycerol--glycerol-3-phosphate 3-phosphatidyltransferase, mitochondrial (PGS1, Q32NB8); Phosphatidylglycerophosphatase and protein-tyrosine phosphatase 1 (PTPMT1, Q8WUK0); Cardiolipin synthase (CRLS1, Q9UJA2); Glycerol-3-phosphate acyltransferase

Genes in the diagram:
GPAM

Metabolites:
CDP-DG(a-25:0/a-17:0); CDP-DG(i-12:0/i-17:0); Coenzyme A; Cytidine monophosphate; Cytidine triphosphate; Dihydroxyacetone phosphate; Glycerol 3-phosphate; Hydrogen Ion; Isododecanoyl-CoA; Isoheptadecanoyl-CoA; LysoPA(i-12:0/0:0); NAD; NADH; PA(i-12:0/i-17:0); PG(16:0/16:0); PGP(i-12:0/i-17:0); Phosphate; Pyrophosphate; Water

References:
PMID 16678169, PMID 21173190, PMID 22409430, PMID 16460752, PMID 24549054, PMID 7772607, PMID 14702039, PMID 17974005